One subsystem of model_synecho (BioSystemsUM/biomeneco), a genome-scale metabolic model of an organism or community that the file does not name: 12 reactions and 16 genes.

1. Starch + n H2O => (n+1) Maltodextrin, EC 3.2.1.68
   H2O + Starch -> Maltodextrin  (cytoplasmic)
   Genes: WP_010871328.1 or WP_010872282.1

2. H2O + UDP-glucose => 2 H+ + UMP + D-Glucose 1-phosphate, EC 3.6.1.9
   H2O + UDP-glucose -> D-Glucose 1-phosphate + UMP + 2 H+  (cytoplasmic)
   Genes: WP_010873046.1

3. D-Glucose 1-phosphate <=> D-Glucose 6-phosphate, EC 5.4.2.2, 5.4.2.5
   D-Glucose 1-phosphate <-> D-Glucose 6-phosphate  (cytoplasmic)
   Genes: WP_041426079.1 or WP_010874179.1

4. ATP + D-Glucose <=> ADP + D-Glucose 6-phosphate, EC 2.7.1.1, 2.7.1.2
   D-Glucose + ATP <-> ADP + D-Glucose 6-phosphate + H+  (cytoplasmic)
   Genes: WP_010873839.1 or WP_010873261.1

5. ATP + D-Glucose 1-phosphate => Diphosphate + ADP-glucose, EC 2.7.7.27
   D-Glucose 1-phosphate + ATP + H+ -> Diphosphate + ADP-glucose  (cytoplasmic)
   Genes: WP_020861884.1

6. CTP + D-Glucose 1-phosphate <=> Diphosphate + CDP-glucose, EC 2.7.7.33
   CTP + D-Glucose 1-phosphate + H+ <-> Diphosphate + CDP-glucose  (cytoplasmic)
   Genes: WP_010871531.1

7. ATP + D-Fructose => ADP + D-Fructose 6-phosphate, EC 2.7.1.1, 2.7.1.4
   D-Fructose + ATP + H+ -> ADP + D-Fructose 6-phosphate  (cytoplasmic)
   Genes: WP_010872191.1

8. Cellodextrin <=> Cellobiose, EC 3.2.1.91, 3.2.1.4
   Cellodextrin <-> Cellobiose  (cytoplasmic)
   Genes: WP_010873674.1

9. Sucrose 6'-phosphate + H2O => Sucrose + Orthophosphate, EC 3.1.3.24
   Sucrose 6'-phosphate + H2O -> Orthophosphate + Sucrose  (cytoplasmic)
   Genes: WP_010873040.1

10. UDP-glucose + D-Fructose <=> UDP + Sucrose, EC 2.4.1.13
   D-Fructose + UDP-glucose <-> UDP + H+ + Sucrose  (cytoplasmic)
   Genes: WP_010874006.1

11. Starch + Orthophosphate => Amylose + D-Glucose 1-phosphate, EC 2.4.1.1
   Orthophosphate + Starch -> Amylose + D-Glucose 1-phosphate  (cytoplasmic)
   Genes: WP_020861619.1 or WP_010872181.1

12. Amylose + n D-Glucose => n Maltose, EC 2.4.1.25
   Amylose + D-Glucose -> Maltose  (cytoplasmic)
   Genes: WP_010871430.1

Subsystem: Starch and sucrose metabolism